One subsystem of filtered-Reactions.tbl (DriesClose/Validation-PaRMMoSaHN), a genome-scale metabolic model of an organism or community that the file does not name: 3 reactions and 1 gene.

1. UDPglucose 4-epimerase, EC 5.1.3.2
   UDP-glucose <-> UDP-galactose  (cytosol)
   Genes: HFBJIN_22550
   MetaNetX MNXR105057

2. UDP-N-acetyl-D-glucosamine 4-epimerase, EC 5.1.3.7
   UDP-N-acetylglucosamine <-> UDP-N-acetyl-D-galactosamine  (cytosol)
   Genes: HFBJIN_22550
   KEGG R00418; MetaNetX MNXR105027

3. dTDPglucose 4-epimerase, EC 5.1.3.2
   dTDPglucose <-> dTDP-galactose  (cytosol)
   Genes: HFBJIN_22550
   KEGG R02984; MetaNetX MNXR107867

Subsystem: mycolyl-arabinogalactan-peptidoglycan complex biosynthesis